Cyanoamino acid metabolism - Pseudomonas aeruginosa PAO1-VE2
KEGG pathway paei00460
Organism: Pseudomonas aeruginosa PAO1-VE2 (Prokaryotes > Bacteria > other Gammaproteobacteria > Pseudomonas)
Projected from a reference pathway through KEGG orthologs, so not all of it need apply to this organism.
Class: Metabolism > Metabolism of other amino acids

Reactions
- L-Asparagine => L-Aspartate. L-Asparagine + H2O <=> L-Aspartate + Ammonia (R00485, EC 3.5.1.1). Catalysed by L-asparaginase: N296_2326.
- 3-Cyano-L-alanine => gamma-Glutamyl-beta-cyanoalanine. 3-Cyano-L-alanine + L-Glutamate <=> gamma-Glutamyl-beta-cyanoalanine + H2O (R03970, EC 2.3.2.2). Catalysed by gamma-glutamyltranspeptidase / glutathione hydrolase: ggt (N296_1378), N296_169, ggt (N296_370).
- 3-Aminopropiononitrile => gamma-Glutamyl-beta-aminopropiononitrile. 3-Aminopropiononitrile + L-Glutamate <=> gamma-Glutamyl-beta-aminopropiononitrile + H2O (R03971, EC 2.3.2.2). Catalysed by gamma-glutamyltranspeptidase / glutathione hydrolase: ggt, N296_169.
- Dhurrin => (S)-4-Hydroxymandelonitrile. Dhurrin + H2O <=> (S)-4-Hydroxymandelonitrile + beta-D-Glucose (R10035, EC 3.2.1.21). Catalysed by beta-glucosidase: bglX (N296_1773).
- Glycine <=> L-Serine. 5,10-Methylenetetrahydrofolate + Glycine + H2O <=> Tetrahydrofolate + L-Serine (R00945, EC 2.1.2.1). Catalysed by glycine hydroxymethyltransferase: N296_2517, glyA2 (N296_4754), N296_5601.
- Glycine => Hydrogen cyanide. Glycine + 2 Acceptor <=> Hydrogen cyanide + CO2 + 2 Reduced acceptor (R05704, EC 1.4.99.5). Catalysed by hydrogen cyanide synthase HcnA: N296_2266; hydrogen cyanide synthase HcnB: N296_2267; hydrogen cyanide synthase HcnC: N296_2268.
- Prunasin => Mandelonitrile. Prunasin + H2O <=> Mandelonitrile + D-Glucose (R02558, EC 3.2.1.21). Catalysed by beta-glucosidase: bglX.
- Amygdalin => Prunasin. Prunasin + D-Glucose <=> Amygdalin + H2O (R02985, EC 3.2.1.21). Catalysed by beta-glucosidase: bglX.
- Lotaustralin => (2R)-2-Hydroxy-2-methylbutanenitrile. Lotaustralin + H2O <=> (2R)-2-Hydroxy-2-methylbutanenitrile + beta-D-Glucose (R10039, EC 3.2.1.21). Catalysed by beta-glucosidase: bglX.
- Linamarin => Acetone cyanohydrin. Linamarin + H2O <=> Acetone cyanohydrin + beta-D-Glucose (R10040, EC 3.2.1.21). Catalysed by beta-glucosidase: bglX.
